Vitamin B12 metabolism in Staphylococcus sciuri subsp sciuri DSM 20345
Subsystem of AGORA2 Staphylococcus sciuri subsp sciuri DSM 20345, a genome-scale metabolic model of Staphylococcus sciuri subsp sciuri DSM 20345, version 2.01. It holds 9 reactions and 5 genes.

- ATP + Cobinamide + H+ <-> Adenosyl cobinamide + triphosphate(5-) in the cytosol. Cobinamide adenyltransferase (EC 2.5.1.17), no gene assigned.
- Adenosyl cobinamide + ATP -> Adenosyl cobinamide phosphate + ADP + H+ in the cytosol. Adenosyl cobinamide kinase (EC 2.7.1.156), no gene assigned.
- Adenosyl cobinamide phosphate + GTP + H+ -> Adenosine-GDP-cobinamide + Diphosphate in the cytosol. Adenosyl cobinamide phosphate guanyltransferase (EC 2.7.1.156), no gene assigned.
- Adenosine-GDP-cobinamide + N1-(alpha-D-ribosyl)-5,6-dimethylbenzimidazole -> Adenosylcobalamin + GMP + H+ in the cytosol. Adenosylcobalamin 5-phosphate synthase (EC 3.1.3.73), no gene assigned.
- 2 S-Adenosyl-L-methionine + Coproporphyrinogen III -> 2 CO2 + 2 5-Deoxyadenosine + 2 L-methionine + Protoporphyrinogen IX in the cytosol. Oxygen Independent coproporphyrinogen-III oxidase (EC 1.3.99.22), no gene assigned.
- N1-(5-Phospho-alpha-D-ribosyl)-5,6-dimethylbenzimidazole + H2O -> phosphate + N1-(alpha-D-ribosyl)-5,6-dimethylbenzimidazole in the cytosol. alpha-ribazole 5-phosphate phosphatase (EC 3.1.3.-), encoded by Staphylococcus_sciuri_subsp_sciuri_DSM_20345__.RAST.CDS.1744.
- Fe2+ + sirohydrochlorin -> 3 H+ + Siroheme in the cytosol. sirohydrochlorin ferrochelatase (EC 2.1.1.107, 1.3.1.76, 4.99.1.4), encoded by Staphylococcus_sciuri_subsp_sciuri_DSM_20345__.RAST.CDS.2519 or Staphylococcus_sciuri_subsp_sciuri_DSM_20345__.RAST.CDS.2367.
- S-Adenosyl-L-methionine + Uroporphyrinogen III <-> S-Adenosyl-L-homocysteine + H+ + Precorrin 1 in the cytosol. S adenosyl L methionine uroporphyrinogen III C methyltransferase, encoded by Staphylococcus_sciuri_subsp_sciuri_DSM_20345__.RAST.CDS.2518 or Staphylococcus_sciuri_subsp_sciuri_DSM_20345__.RAST.CDS.2363.
- S-Adenosyl-L-methionine + Precorrin 1 <-> S-Adenosyl-L-homocysteine + dihydrosirohydrochlorin in the cytosol. S adenosyl L methionine precorrin 1 C methyltransferase, encoded by Staphylococcus_sciuri_subsp_sciuri_DSM_20345__.RAST.CDS.2518 or Staphylococcus_sciuri_subsp_sciuri_DSM_20345__.RAST.CDS.2363.

Genes: Staphylococcus_sciuri_subsp_sciuri_DSM_20345__.RAST.CDS.2518, Staphylococcus_sciuri_subsp_sciuri_DSM_20345__.RAST.CDS.2363, Staphylococcus_sciuri_subsp_sciuri_DSM_20345__.RAST.CDS.1744, Staphylococcus_sciuri_subsp_sciuri_DSM_20345__.RAST.CDS.2519, Staphylococcus_sciuri_subsp_sciuri_DSM_20345__.RAST.CDS.2367